AGORA 1.03 Eubacterium rectale ATCC 33656: Pyrimidine synthesis
Organism: Eubacterium rectale ATCC 33656
15 reactions and 19 genes.

1. Carbamoyl-Phosphate Synthase (Glutamine-Hydrolysing), EC 6.3.5.5
   2 ATP + L-glutamine + H2O + Bicarbonate -> 2 ADP + Carbamoyl phosphate + L-glutamate(1-) + 2 H+ + phosphate  (cytosol)
   Genes: 657318.4.peg.90 and 657318.4.peg.91

2. aspartate carbamoyltransferase, EC 2.1.3.2
   L-aspartate(1-) + Carbamoyl phosphate -> N-Carbamoyl-L-aspartate + H+ + phosphate  (cytosol)
   Genes: 657318.4.peg.2617

3. Dihydroorotase, EC 3.5.2.3
   (S)-dihydroorotate + H2O <-> N-Carbamoyl-L-aspartate + H+  (cytosol)
   Genes: 657318.4.peg.617

4. CTP Synthase (Glutamine), EC 6.3.4.2
   ATP + L-glutamine + H2O + UTP -> ADP + CTP + L-glutamate(1-) + 2 H+ + phosphate  (cytosol)
   Genes: 657318.4.peg.54

5. dihydoorotic acid dehydrogenase (quinone8)
   (S)-dihydroorotate + Ubiquinone-8 -> Orotate + Ubiquinol-8  (cytosol)
   Genes: 515619.16.peg.2265 and 515619.16.peg.2264

6. Orotidine-5-phosphate pyrophosphate phosphoribosyltransferase
   Orotate + 5-Phospho-alpha-D-ribose 1-diphosphate -> Orotidine 5-phosphate + Diphosphate  (cytosol)
   Genes: 657318.4.peg.2510

7. Orotidine-5-Phosphate Decarboxylase, EC 4.1.1.23
   H+ + Orotidine 5-phosphate -> CO2 + UMP  (cytosol)
   Genes: 657318.4.peg.2495

8. dihydroorotic acid (menaquinone-8)
   (S)-dihydroorotate + Menaquinone 8 -> Menaquinol 8 + Orotate  (cytosol)
   Genes: 657318.4.peg.2496 and 657318.4.peg.2497

9. Fumarate dependent DHORD, EC 1.3.98.1
   (S)-dihydroorotate + Fumarate -> Orotate + Succinate  (cytosol)

10. (S)-Dihydroorotateoxygen oxidoreductase, EC 1.3.99.11
   (S)-dihydroorotate + O2 -> Hydrogen peroxide + Orotate  (cytosol)
   Genes: 515619.16.peg.2265 and 515619.16.peg.2264

11. Uridine Kinase (ATP:Uridine), EC 2.7.1.213, 2.7.1.48
   ATP + Uridine -> ADP + H+ + UMP  (cytosol)
   Genes: 515619.16.peg.2154

12. uridine kinase (GTP:Uridine), EC 2.7.1.48
   GTP + Uridine -> GDP + H+ + UMP  (cytosol)
   Genes: 515619.16.peg.2154

13. Urik3, EC 2.7.1.48
   ITP(3-) + Uridine -> H+ + IDP(3-) + UMP  (cytosol)
   Genes: 515619.16.peg.2154

14. uridine kinase (dTTP:Uridine)
   dTTP + Uridine -> dTDP + H+ + UMP  (cytosol)

15. yUMP synthetase
   alpha-D-Ribose 5-phosphate + uracil <-> H2O + Pseudouridine 5-phosphate  (cytosol)
   Genes: ((515619.16.peg.1182 or 515619.16.peg.2734) and 515619.16.peg.1772) or (515619.16.peg.1517 and 515619.16.peg.1567 and 515619.16.peg.2029 and 515619.16.peg.1519)